Tyrosine metabolism in an organism or community that the file does not name
Subsystem of allOutput (diCenzo-GC/S_meliloti_pSymA_swapping), a genome-scale metabolic model of an organism or community that the file does not name. It holds 6 reactions and 5 genes.
The model file names no subsystems; reactions are grouped by the subsystem or pathway that their identifiers have in BiGG, VMH, KEGG or MetaCyc, so a group may be only a fragment of its pathway.

1. Homogentisate:oxygen 1,2-oxidoreductase (decyclizing) (rxn01825_c0), EC 1.13.11.5
   O2 + Homogentisate => H+ + 4-Maleylacetoacetate  (cytosol)
   Genes: Annotated_BL225C.CDS.9902

2. 4-Maleylacetoacetate cis-trans-isomerase (rxn02276_c0), EC 5.2.1.2
   4-Maleylacetoacetate <=> Fumarylacetoacetate  (cytosol)
   Genes: Annotated_BL225C.CDS.9900

3. 4-Fumarylacetoacetate fumarylhydrolase (rxn00993_c0), EC 3.7.1.2
   H2O + Fumarylacetoacetate <=> H+ + Fumarate + Acetoacetate  (cytosol)
   Genes: Annotated_BL225C.CDS.9900

4. L-Tyrosine carboxy-lyase (rxn00529_c0), EC 4.1.1.25, 4.1.1.28
   H+ + L-Tyrosine => CO2 + Tyramine  (cytosol)
   Genes: Annotated_BL225C.CDS.13690

5. Tyramine:oxygen oxidoreductase(deaminating)(flavin-containing) (rxn01715_c0), EC 1.4.3.21, 1.4.3.4, 1.4.3.6
   H2O + O2 + Tyramine => NH3 + H2O2 + 4-Hydroxyphenylacetaldehyde  (cytosol)
   Genes: Annotated_BL225C.CDS.3833

6. rxn01203 (rxn01203_c0), EC 4.1.2.-
   2,4-Dihydroxyhept-2-enedioate => Pyruvate + 4-Oxobutanoate  (cytosol)
   Genes: Annotated_BL225C.CDS.10257